D-glucuronate degradation II in Streptomyces coelicolor A3(2)
Subsystem of Sco-GEM (hongzhonglu/AlphaGEM), a genome-scale metabolic model of Streptomyces coelicolor A3(2). It holds 3 reactions and 2 genes.
The model file names no subsystems; reactions are grouped by the subsystem or pathway that their identifiers have in BiGG, VMH, KEGG or MetaCyc, so a group may be only a fragment of its pathway.

reaction | equation | compartment | EC | gene rule | PMID
D-glucuronate dehydrogenase | beta-D-glucuronate + NAD+ => D-glucaro-1,5-lactone + H+ + NADH | cytoplasm | 1.1.1.203 | SCO1896 | -
Glucorolactone isomerase (spontaneous) | D-glucaro-1,5-lactone => D-glucaro-1,4-lactone | cytoplasm | - | - | -
D-glucarolactone cycloisomerase | D-glucaro-1,4-lactone => H+ + 5-Dehydro-4-deoxy-D-glucarate | cytoplasm | 5.5.1.27 | SCO7570 | -

Genes: SCO7570, SCO1896